Pathway: Biosynthesis of various siderophores - Thalassospira sp. B30-1
KEGG pathway thad00975
Organism: Thalassospira sp. B30-1 (Prokaryotes > Bacteria > Alphaproteobacteria > Thalassospira)
The steps and any description are KEGG's general ones. This genome's genes are matched to them by orthology.
Only part of this genome's gene assignments is listed here.
Class: Metabolism > Biosynthesis of other secondary metabolites

## Reactions
- Links L-Aspartate 4-semialdehyde and L-2,4-Diaminobutanoate. L-Glutamate + L-Aspartate 4-semialdehyde <=> 2-Oxoglutarate + L-2,4-Diaminobutanoate (R06977, EC 2.6.1.76). Catalysed by diaminobutyrate-2-oxoglutarate transaminase: ectB (IT971_10470).
